Vitamin B12 metabolism in Enterococcus avium ATCC 14025
Subsystem of AGORA 1.03 Enterococcus avium ATCC 14025, a genome-scale metabolic model of Enterococcus avium ATCC 14025. It holds 34 reactions and 43 genes.

1. Cobinamide adenyltransferase (CBIAT), EC 2.5.1.17
   ATP + Cobinamide + H+ ⇌ Adenosyl cobinamide + triphosphate(5-)  (cytosol)
   Genes: g.29873.CDS.3942 or g.29873.CDS.4050 or g.29873.CDS.3507 or g.29873.CDS.657

2. Adenosyl cobinamide kinase (ADOCBIK), EC 2.7.1.156
   Adenosyl cobinamide + ATP → Adenosyl cobinamide phosphate + ADP + H+  (cytosol)
   Genes: g.29873.CDS.4300 or g.29873.CDS.1544

3. Adenosyl cobinamide phosphate guanyltransferase (ACBIPGT), EC 2.7.7.62
   Adenosyl cobinamide phosphate + GTP + H+ → Adenosine-GDP-cobinamide + Diphosphate  (cytosol)
   Genes: 1140002.3.peg.2024

4. Adenosylcobalamin 5-phosphate synthase (ADOCBLS), EC 2.7.8.26
   Adenosine-GDP-cobinamide + N1-(alpha-D-ribosyl)-5,6-dimethylbenzimidazole → Adenosylcobalamin + GMP + H+  (cytosol)
   Genes: 1140002.3.peg.2025

5. Adenosyl cobinamide kinase (GTP) (ADOCBIK2)
   Adenosyl cobinamide + GTP → Adenosyl cobinamide phosphate + GDP + H+  (cytosol)
   Genes: g.29873.CDS.4300 or g.29873.CDS.1544

6. NADH cobIIalamin oxidoreductase (CBL2D)
   2 Cob(I)alamin + H+ + NAD+ ⇌ 2 Cob(II)alamin + NADH  (cytosol)
   Genes: g.29873.CDS.3856

7. precorrin-3B C17-methyltransferase (PC17M), EC 2.1.1.131
   S-Adenosyl-L-methionine + Precorrin 3B → S-Adenosyl-L-homocysteine + 3 H+ + Precorrin 4  (cytosol)
   Genes: g.29873.CDS.3946

8. S adenosyl L methionine precorrin 1 C methyltransferase (P1CM)
   S-Adenosyl-L-methionine + Precorrin 1 ⇌ S-Adenosyl-L-homocysteine + dihydrosirohydrochlorin  (cytosol)
   Genes: g.29873.CDS.3283 or g.29873.CDS.4462

9. S adenosyl L methionine uroporphyrinogen III C methyltransferase (UPP3MT3)
   S-Adenosyl-L-methionine + Uroporphyrinogen III ⇌ S-Adenosyl-L-homocysteine + H+ + Precorrin 1  (cytosol)
   Genes: g.29873.CDS.3283 or g.29873.CDS.4462

10. precorrin-2 C20-methyltransferase (PC20M), EC 2.1.1.130
   S-Adenosyl-L-methionine + dihydrosirohydrochlorin → S-Adenosyl-L-homocysteine + H+ + Precorrin 3 A  (cytosol)
   Genes: g.29873.CDS.4552

11. sirohydrochlorin cobaltochelatase (SHCHCC), EC 4.99.1.3
   Co2+ + dihydrosirohydrochlorin → cobalt-precorrin 2 + 3 H+  (cytosol)
   Genes: 1140002.3.peg.2013

12. precorrin-2 C20-methyltransferase (CPC2MT), EC 2.1.1.151
   S-Adenosyl-L-methionine + cobalt-precorrin 2 → S-Adenosyl-L-homocysteine + cobalt-precorrin 3 + H+  (cytosol)
   Genes: 1140002.3.peg.2014

13. precorrin-3B C17-methyltransferase (CPC3MT), EC 2.1.1.131
   S-Adenosyl-L-methionine + cobalt-precorrin 3 → S-Adenosyl-L-homocysteine + cobalt-precorrin 4  (cytosol)
   Genes: 1140002.3.peg.2009 or 1140002.3.peg.2010

14. precorrin-4 C11-methyltransferase (CPC4MT), EC 2.1.1.133
   S-Adenosyl-L-methionine + cobalt-precorrin 4 → S-Adenosyl-L-homocysteine + cobalt-precorrin 5 + H+  (cytosol)
   Genes: 1140002.3.peg.2008

15. Precorrin-5 C1-methyltransferase, step 1 (CPC5MT1)
   cobalt-precorrin 5 + H2O → acetaldehyde + Cobalt-precorrin-5b + H+  (cytosol)
   Genes: g.29873.CDS.4188 or g.29873.CDS.1327

16. Precorrin-5 C1-methyltransferase, step 2 (CPC5MT2)
   S-Adenosyl-L-methionine + Cobalt-precorrin-5b → S-Adenosyl-L-homocysteine + cobalt-precorrin 6  (cytosol)
   Genes: g.29873.CDS.4400

17. precorrin-6A reductase (CPC6R), EC 1.3.1.54
   cobalt-precorrin 6 + H+ + NADPH → cobalt-dihydro-precorrin 6 + NADP+  (cytosol)
   Genes: 1140002.3.peg.2011

18. precorrin-6Y C5,15-methyltransferase (decarboxylating) (CPC6MT), EC 2.1.1.132
   2 S-Adenosyl-L-methionine + cobalt-dihydro-precorrin 6 → 2 S-Adenosyl-L-homocysteine + CO2 + cobalt-precorrin 8 + H+  (cytosol)
   Genes: 1140002.3.peg.2007

19. precorrin-8X methylmutase (CPC8MM), EC 5.4.99.60
   cobalt-precorrin 8 ⇌ Cobyrinate  (cytosol)
   Genes: 1140002.3.peg.2004

20. Cob(II)yrinate a,c-diamide synthase (glutamine-hydrolysing) (CYRDAS)
   2 ATP + Cobyrinate + 2 L-glutamine + H2O → 2 ADP + Cob(II)yrinate a,c diamide + 2 L-glutamate(1-) + H+ + Diphosphate  (cytosol)
   Genes: 1140002.3.peg.2002

21. cob(II)yrinic acid a,c-diamide reductase (CYRDAR)
   2 Cob(II)yrinate a,c diamide + NADH → 2 Cob(I)yrinate a,c diamide + H+ + NAD+  (cytosol)
   Genes: 1140002.3.peg.1201 or 1140002.3.peg.2020 or 1140002.3.peg.2339 or 1140002.3.peg.3687

22. cob(I)yrinic acid a,c-diamide adenosyltransferase (CYRDAAT), EC 2.5.1.17
   ATP + Cob(I)yrinate a,c diamide + H+ → Adenosyl cobyrinate diamide + triphosphate(5-)  (cytosol)
   Genes: 1140002.3.peg.1201 or 1140002.3.peg.2020 or 1140002.3.peg.2339 or 1140002.3.peg.3687

23. adenosylcobyric acid synthase (glutamine-hydrolysing) (ADCYRS), EC 6.3.5.10
   Adenosyl cobyrinate diamide + 4 ATP + 4 L-glutamine + 4 H2O → adenosyl-cobyric acid + 4 ADP + 4 L-glutamate(1-) + 4 H+ + 4 phosphate  (cytosol)
   Genes: 1140002.3.peg.2019

24. adenosylcobinamide-phosphate synthase (ADCPS1), EC 6.3.1.10
   adenosyl-cobyric acid + 1-Aminopropan-2-ol + ATP → Adenosyl cobinamide + ADP + H+ + phosphate  (cytosol)
   Genes: g.29873.CDS.4496

25. adenosylcobinamide-phosphate synthase (ADCPS2), EC 6.3.1.10
   adenosyl-cobyric acid + D-1-Aminopropan-2-ol O-phosphate + ATP → Adenosyl cobinamide phosphate + ADP + H+ + phosphate  (cytosol)
   Genes: 1140002.3.peg.2003

26. precorrin-4 C11-methyltransferase (PC11M), EC 2.1.1.133
   S-Adenosyl-L-methionine + Precorrin 4 → S-Adenosyl-L-homocysteine + H+ + Precorrin 5  (cytosol)
   Genes: g.29873.CDS.4020

27. precorrin-6A reductase (PC6AR), EC 1.3.1.54
   H+ + NADPH + Precorrin 6A → NADP+ + Precorrin 6B  (cytosol)
   Genes: g.29873.CDS.4244

28. precorrin-6Y C5,15-methyltransferase (decarboxylating) (PC6YM), EC 2.1.1.132
   2 S-Adenosyl-L-methionine + Precorrin 6B → 2 S-Adenosyl-L-homocysteine + CO2 + 2 H+ + Precorrin 8  (cytosol)
   Genes: g.29873.CDS.4087 or g.29873.CDS.4341

29. precorrin-8X methylmutase (PC8XM), EC 5.4.99.61
   H+ + Precorrin 8 → Hydrogenobyrinate  (cytosol)
   Genes: g.29873.CDS.4562 or g.29873.CDS.3086

30. Hydrogenobyrinate  <=> Hydrogenobyrinate a,c diamide (R05224)
   2 ATP + 2 L-glutamine + H2O + Hydrogenobyrinate → 2 ADP + 2 L-glutamate(1-) + H+ + Hydrogenobyrinate a,c diamide + Diphosphate  (cytosol)
   Genes: g.29873.CDS.4422

31. alpha-ribazole 5-phosphate phosphatase (RZ5PP), EC 3.1.3.73
   N1-(5-Phospho-alpha-D-ribosyl)-5,6-dimethylbenzimidazole + H2O → phosphate + N1-(alpha-D-ribosyl)-5,6-dimethylbenzimidazole  (cytosol)
   Genes: g.29873.CDS.4115

32. sirohydrochlorin cobaltochelatase, irreversible (SHCHCC2)
   Co2+ + sirohydrochlorin → cobalt-precorrin 2 + H+  (cytosol)
   Genes: g.29873.CDS.4044

33. sirohydrochlorin ferrochelatase (SHCHF), EC 4.99.1.4
   Fe2+ + sirohydrochlorin → 3 H+ + Siroheme  (cytosol)
   Genes: g.29873.CDS.3173

34. threonine-phosphate decarboxylase (THRPD)
   H+ + L-Threonine O-3-phosphate → D-1-Aminopropan-2-ol O-phosphate + CO2  (cytosol)
   Genes: g.29873.CDS.4128